Pathway: Arginine biosynthesis - Chromobacterium sp. HL1
KEGG pathway chhl00220
Organism: Chromobacterium sp. HL1 (Prokaryotes > Bacteria > Betaproteobacteria > Neisseriales)
Derived from the reference map by orthology, which does not show that the pathway is active here.
Only part of this genome's gene assignments is listed here.
Class: Metabolism > Amino acid metabolism

Reactions:
- N-Acetyl-L-glutamate => N-Acetyl-L-glutamate 5-phosphate. ATP + N-Acetyl-L-glutamate <=> ADP + N-Acetyl-L-glutamate 5-phosphate (R02649, EC 2.7.2.8). Catalysed by acetylglutamate kinase: argB (AB1Z25_02305).
- N-Acetyl-L-glutamate 5-phosphate => N-Acetyl-L-glutamate 5-semialdehyde. N-Acetyl-L-glutamate 5-semialdehyde + Orthophosphate + NADP+ <=> N-Acetyl-L-glutamate 5-phosphate + NADPH + H+ (R03443, EC 1.2.1.38). Catalysed by N-acetyl-gamma-glutamyl-phosphate reductase: argC (AB1Z25_02930).
- Urea => Ammonia + HCO3-. Urea + 2 H2O <=> HCO3- + 2 Ammonia (R13420, EC 3.5.1.5). Catalysed by urease subunit alpha: ureC (AB1Z25_09285).
